ecoli (jotech/gapseq): NAD de novo biosynthesis III
Organism: an organism or community that the file does not name
5 reactions and 5 genes.

- ATP + Nicotinamide ribonucleotide <-> PPi + NAD in the cytosol. ATP:nicotinamide-nucleotide adenylyltransferase (EC 2.7.7.1), encoded by NP_415172.1 or NP_418807.4. KEGG R00137; MetaNetX MNXR95841.
- Iminoaspartate + Glycerone-phosphate -> 2 H2O + Phosphate + Quinolinate in the cytosol. glycerone phosphate:iminosuccinate alkyltransferase (cyclizing) (EC 2.5.1.72), encoded by NP_415271.1. KEGG R04292; MetaNetX MNXR103400.
- H+ + PRPP + Quinolinate -> PPi + CO2 + Nicotinate ribonucleotide in the cytosol. Nicotinate-nucleotide:pyrophosphate phosphoribosyltransferase (carboxylating) (EC 2.4.2.19), encoded by NP_414651.1. KEGG R03348; MetaNetX MNXR101980.
- ATP + Nicotinate ribonucleotide <-> PPi + Deamido-NAD in the cytosol. ATP:nicotinamide-nucleotide adenylyltransferase (EC 2.7.7.1), encoded by NP_415172.1 or NP_418807.4. KEGG R03005; MetaNetX MNXR101978.
- NH3 + ATP + Deamido-NAD -> PPi + 2 H+ + NAD + AMP in the cytosol. deamido-NAD+:ammonia ligase (AMP-forming) (EC 6.3.1.5), encoded by NP_416254.1. KEGG R00189; MetaNetX MNXR101897.